Path2Models BMID000000141063: Thiamine metabolism
Organism: Mycoplasma capricolum subsp. capricolum (strain California kid / ATCC 27343 / NCTC 10154)
2 reactions and 2 genes.
The model assigns no subsystems; reactions are grouped by the KEGG pathway of their KEGG reaction, so a group may be only a fragment of its pathway. Arrows are two-way because the pipeline did not curate directions.

1. L-cysteine:[ThiI] sulfurtransferase, EC 2.8.1.7
   L-cysteine zwitterion + [Enzyme]-cysteine <=> L-alanine zwitterion + [Enzyme]-S-sulfanylcysteine  (intracellular)
   Genes: MCAP_RS02370 [MCAP_0469]

2. R07461
   [Enzyme]-S-sulfanylcysteine + C15813 <=> C15814  (intracellular)
   Genes: thiI [MCAP_0239]